Fatty acid synthesis in Staphylococcus epidermidis NIHLM015
Subsystem of AGORA2 Staphylococcus epidermidis NIHLM015, a genome-scale metabolic model of Staphylococcus epidermidis NIHLM015, version 2.01. It holds 120 reactions and 15 genes.

1. 2-methylpropionyl-ACPmalonyl-[acyl-carrier-protein] C-acyltransferase (decarboxylating), EC 2.3.1.41
   2-methylpropionyl-ACP,isobutyryl-ACP + H+ + Malonyl-[acyl-carrier protein] -> 4-methyl-3-oxo-pentanoyl-ACP + acyl carrier protein + CO2  (cytosol)
   Genes: HMPREF9978_RS09645 and HMPREF9978_RS09650

2. 4-methyl-3-oxo-pentanoyl-ACPNADP+ oxidoreductase, EC 1.1.1.100
   4-methyl-3-oxo-pentanoyl-ACP + H+ + NADPH <-> 4-methyl-3-hydroxy-pentanoyl-ACP + NADP+  (cytosol)
   Genes: HMPREF9978_RS11255 or HMPREF9978_RS08380

3. 3-methylbutanoyl-ACPmalonyl-[acyl-carrier-protein] C-acyltransferase (decarboxylating), EC 2.3.1.41
   3-methylbutanoyl-ACP,isovaleryl-ACP + H+ + Malonyl-[acyl-carrier protein] -> 5-methyl-3-oxo-hexanoyl-ACP + acyl carrier protein + CO2  (cytosol)
   Genes: HMPREF9978_RS09650 and HMPREF9978_RS09645

4. 5-methyl-3-oxo-hexanoyl-ACPNADP+ oxidoreductase, EC 1.1.1.100
   5-methyl-3-oxo-hexanoyl-ACP + H+ + NADPH <-> 5-methyl-3-hydroxy-hexanoyl-ACP + NADP+  (cytosol)
   Genes: HMPREF9978_RS11255 or HMPREF9978_RS08380

5. 5-methyl-3-hydroxy-hexanoyl-ACP hydro-lyase, EC 4.2.1.59
   5-methyl-3-hydroxy-hexanoyl-ACP -> 5-methyl-trans-hex-2-enoyl-ACP + H2O  (cytosol)

6. 5-methyl-trans-hex-2-enoyl-ACPNAD+ oxidoreductase (A-specific), EC 1.3.1.9
   5-methyl-trans-hex-2-enoyl-ACP + H+ + NADH -> 5-methyl-hexanoyl-ACP + NAD+  (cytosol)
   Genes: HMPREF9978_RS09545

7. 5-methyl-hexanoyl-ACPmalonyl-[acyl-carrier-protein] C-acyltransferase (decarboxylating), EC 2.3.1.41
   5-methyl-hexanoyl-ACP + H+ + Malonyl-[acyl-carrier protein] -> 7-methyl-3-oxo-octanoyl-ACP + acyl carrier protein + CO2  (cytosol)
   Genes: HMPREF9978_RS09645 and HMPREF9978_RS09650

8. 7-methyl-3-oxo-octanoyl-ACPNADP+ oxidoreductase, EC 1.1.1.100
   7-methyl-3-oxo-octanoyl-ACP + H+ + NADPH <-> 7-methyl-3-hydroxy-octanoyl-ACP + NADP+  (cytosol)
   Genes: HMPREF9978_RS11255 or HMPREF9978_RS08380

9. 7-methyl-3-hydroxy-octanoyl-ACP hydro-lyase, EC 4.2.1.59
   7-methyl-3-hydroxy-octanoyl-ACP -> 7-methyl-trans-oct-2-enoyl-ACP + H2O  (cytosol)

10. 7-methyl-trans-oct-2-enoyl-ACPNAD+ oxidoreductase (A-specific), EC 1.3.1.9
   7-methyl-trans-oct-2-enoyl-ACP + H+ + NADH -> 7-methyl-octanoyl-ACP + NAD+  (cytosol)
   Genes: HMPREF9978_RS09545

11. 7-methyl-octanoyl-ACPmalonyl-[acyl-carrier-protein] C-acyltransferase (decarboxylating), EC 2.3.1.41
   7-methyl-octanoyl-ACP + H+ + Malonyl-[acyl-carrier protein] -> 9-methyl-3-oxo-decanoyl-ACP + acyl carrier protein + CO2  (cytosol)
   Genes: HMPREF9978_RS09645 and HMPREF9978_RS09650

12. 9-methyl-3-oxo-decanoyl-ACPNADP+ oxidoreductase, EC 1.1.1.100
   9-methyl-3-oxo-decanoyl-ACP + H+ + NADPH <-> 9-methyl-3-hydroxy-decanoyl-ACP + NADP+  (cytosol)
   Genes: HMPREF9978_RS11255 or HMPREF9978_RS08380

13. 9-methyl-3-hydroxy-decanoyl-ACP hydro-lyase, EC 4.2.1.59
   9-methyl-3-hydroxy-decanoyl-ACP -> 9-methyl-trans-dec-2-enoyl-ACP + H2O  (cytosol)

14. 9-methyl-trans-dec-2-enoyl-ACPNAD+ oxidoreductase (A-specific), EC 1.3.1.9
   9-methyl-trans-dec-2-enoyl-ACP + H+ + NADH -> 9-methyl-decanoyl-ACP + NAD+  (cytosol)
   Genes: HMPREF9978_RS09545

15. 9-methyl-decanoyl-ACPmalonyl-[acyl-carrier-protein] C-acyltransferase (decarboxylating), EC 2.3.1.41
   9-methyl-decanoyl-ACP + H+ + Malonyl-[acyl-carrier protein] -> 11-methyl-3-oxo-dodecanoyl-ACP + acyl carrier protein + CO2  (cytosol)
   Genes: HMPREF9978_RS09650 and HMPREF9978_RS09645

16. 11-methyl-3-oxo-dodecanoyl-ACPNADP+ oxidoreductase, EC 1.1.1.100
   11-methyl-3-oxo-dodecanoyl-ACP + H+ + NADPH <-> 11-methyl-3-hydroxy-dodecanoyl-ACP + NADP+  (cytosol)
   Genes: HMPREF9978_RS08380 or HMPREF9978_RS11255

17. 11-methyl-3-hydroxy-dodecanoyl-ACP hydro-lyase, EC 4.2.1.59
   11-methyl-3-hydroxy-dodecanoyl-ACP -> 11-methyl-trans-dodec-2-enoyl-ACP + H2O  (cytosol)

18. 11-methyl-trans-dodec-2-enoyl-ACPNAD+ oxidoreductase (A-specific), EC 1.3.1.9
   11-methyl-trans-dodec-2-enoyl-ACP + H+ + NADH -> 11-methyl-dodecanoyl-ACP + NAD+  (cytosol)
   Genes: HMPREF9978_RS09545

19. 11-methyl-dodecanoyl-ACPmalonyl-[acyl-carrier-protein] C-acyltransferase (decarboxylating), EC 2.3.1.41
   11-methyl-dodecanoyl-ACP + H+ + Malonyl-[acyl-carrier protein] -> 13-methyl-3-oxo-tetra-decanoyl-ACP + acyl carrier protein + CO2  (cytosol)
   Genes: HMPREF9978_RS09645 and HMPREF9978_RS09650

20. 13-methyl-3-oxo-tetra-decanoyl-ACPNADP+ oxidoreductase, EC 1.1.1.100
   13-methyl-3-oxo-tetra-decanoyl-ACP + H+ + NADPH <-> 13-methyl-3-hydroxy-tetra-decanoyl-ACP + NADP+  (cytosol)
   Genes: HMPREF9978_RS11255 or HMPREF9978_RS08380

21. 13-methyl-3-hydroxy-tetra-decanoyl-ACP hydro-lyase, EC 4.2.1.59
   13-methyl-3-hydroxy-tetra-decanoyl-ACP -> 13-methyl-trans-tetra-dec-2-enoyl-ACP + H2O  (cytosol)

22. 13-methyl-trans-tetra-dec-2-enoyl-ACPNAD+ oxidoreductase (A-specific), EC 1.3.1.9
   13-methyl-trans-tetra-dec-2-enoyl-ACP + H+ + NADH -> 13-methyl-tetra-decanoyl-ACP + NAD+  (cytosol)
   Genes: HMPREF9978_RS09545

23. 13-methyl-tetra-decanoyl-ACPmalonyl-[acyl-carrier-protein] C-acyltransferase (decarboxylating), EC 2.3.1.41
   13-methyl-tetra-decanoyl-ACP + H+ + Malonyl-[acyl-carrier protein] -> 15-methyl-3-oxo-hexa-decanoyl-ACP + acyl carrier protein + CO2  (cytosol)
   Genes: HMPREF9978_RS09650 and HMPREF9978_RS09645

24. 15-methyl-3-oxo-hexa-decanoyl-ACPNADP+ oxidoreductase, EC 1.1.1.100
   15-methyl-3-oxo-hexa-decanoyl-ACP + H+ + NADPH <-> 15-methyl-3-hydroxy-hexa-decanoyl-ACP + NADP+  (cytosol)
   Genes: HMPREF9978_RS08380 or HMPREF9978_RS11255

25. 15-methyl-3-hydroxy-hexa-decanoyl-ACP hydro-lyase, EC 4.2.1.59
   15-methyl-3-hydroxy-hexa-decanoyl-ACP -> 15-methyl-trans-hexa-dec-2-enoyl-ACP + H2O  (cytosol)

26. 15-methyl-trans-hexa-dec-2-enoyl-ACPNAD+ oxidoreductase (A-specific), EC 1.3.1.9
   15-methyl-trans-hexa-dec-2-enoyl-ACP + H+ + NADH -> 15-methyl-hexa-decanoyl-ACP + NAD+  (cytosol)
   Genes: HMPREF9978_RS09545

27. 4-methyl-3-oxo-hexanoyl-ACPmalonyl-[acyl-carrier-protein] C-acyltransferase (decarboxylating), EC 2.3.1.41
   2-methylbutanoyl-ACP,2-methylbutyryl-ACP + H+ + Malonyl-[acyl-carrier protein] -> 4-methyl-3-oxo-hexanoyl-ACP + acyl carrier protein + CO2  (cytosol)
   Genes: HMPREF9978_RS09645 and HMPREF9978_RS09650

28. 4-methyl-3-oxo-hexanoyl-ACPNADP+ oxidoreductase, EC 1.1.1.100
   4-methyl-3-oxo-hexanoyl-ACP + H+ + NADPH <-> 4-methyl-3-hydroxy-hexanoyl-ACP + NADP+  (cytosol)
   Genes: HMPREF9978_RS08380 or HMPREF9978_RS11255

29. 4-methyl-3-hydroxy-hexanoyl-ACP hydro-lyase, EC 4.2.1.59
   4-methyl-3-hydroxy-hexanoyl-ACP -> 4-methyl-trans-hex-2-enoyl-ACP + H2O  (cytosol)

30. 4-methyl-trans-hex-2-enoyl-ACPNAD+ oxidoreductase (A-specific), EC 1.3.1.9
   4-methyl-trans-hex-2-enoyl-ACP + H+ + NADH -> 4-methyl-hexanoyl-ACP + NAD+  (cytosol)
   Genes: HMPREF9978_RS09545

31. 4-methyl-hexanoyl-ACPmalonyl-[acyl-carrier-protein] C-acyltransferase (decarboxylating), EC 2.3.1.41
   4-methyl-hexanoyl-ACP + H+ + Malonyl-[acyl-carrier protein] -> 6-methyl-3-oxo-octanoyl-ACP + acyl carrier protein + CO2  (cytosol)
   Genes: HMPREF9978_RS09645 and HMPREF9978_RS09650

32. 6-methyl-3-oxo-octanoyl-ACPNADP+ oxidoreductase, EC 1.1.1.100
   6-methyl-3-oxo-octanoyl-ACP + H+ + NADPH <-> 6-methyl-3-hydroxy-octanoyl-ACP + NADP+  (cytosol)
   Genes: HMPREF9978_RS08380 or HMPREF9978_RS11255

33. 6-methyl-3-hydroxy-octanoyl-ACP hydro-lyase, EC 4.2.1.59
   6-methyl-3-hydroxy-octanoyl-ACP -> 6-methyl-trans-oct-2-enoyl-ACP + H2O  (cytosol)

34. 6-methyl-trans-oct-2-enoyl-ACPNAD+ oxidoreductase (A-specific), EC 1.3.1.9
   6-methyl-trans-oct-2-enoyl-ACP + H+ + NADH -> 6-methyl-octanoyl-ACP + NAD+  (cytosol)
   Genes: HMPREF9978_RS09545

35. 6-methyl-octanoyl-ACPmalonyl-[acyl-carrier-protein] C-acyltransferase (decarboxylating), EC 2.3.1.41
   6-methyl-octanoyl-ACP + H+ + Malonyl-[acyl-carrier protein] -> 8-methyl-3-oxo-decanoyl-ACP + acyl carrier protein + CO2  (cytosol)
   Genes: HMPREF9978_RS09650 and HMPREF9978_RS09645

36. 8-methyl-3-oxo-decanoyl-ACPNADP+ oxidoreductase, EC 1.1.1.100
   8-methyl-3-oxo-decanoyl-ACP + H+ + NADPH <-> 8-methyl-3-hydroxy-decanoyl-ACP + NADP+  (cytosol)
   Genes: HMPREF9978_RS11255 or HMPREF9978_RS08380

37. 8-methyl-3-hydroxy-decanoyl-ACP hydro-lyase, EC 4.2.1.59
   8-methyl-3-hydroxy-decanoyl-ACP -> 8-methyl-trans-dec-2-enoyl-ACP + H2O  (cytosol)

38. 8-methyl-trans-dec-2-enoyl-ACPNAD+ oxidoreductase (A-specific), EC 1.3.1.9
   8-methyl-trans-dec-2-enoyl-ACP + H+ + NADH -> 8-methyl-decanoyl-ACP + NAD+  (cytosol)
   Genes: HMPREF9978_RS09545

39. 8-methyl-decanoyl-ACPmalonyl-[acyl-carrier-protein] C-acyltransferase (decarboxylating), EC 2.3.1.41
   8-methyl-decanoyl-ACP + H+ + Malonyl-[acyl-carrier protein] -> 10-methyl-3-oxo-dodecanoyl-ACP + acyl carrier protein + CO2  (cytosol)
   Genes: HMPREF9978_RS09645 and HMPREF9978_RS09650

40. 10-methyl-3-oxo-dodecanoyl-ACPNADP+ oxidoreductase, EC 1.1.1.100
   10-methyl-3-oxo-dodecanoyl-ACP + H+ + NADPH <-> 10-methyl-3-hydroxy-dodecanoyl-ACP + NADP+  (cytosol)
   Genes: HMPREF9978_RS08380 or HMPREF9978_RS11255

41. 10-methyl-3-hydroxy-dodecanoyl-ACP hydro-lyase, EC 4.2.1.59
   10-methyl-3-hydroxy-dodecanoyl-ACP -> 10-methyl-trans-dodec-2-enoyl-ACP + H2O  (cytosol)

42. 10-methyl-trans-dodec-2-enoyl-ACPNAD+ oxidoreductase (A-specific), EC 1.3.1.9
   10-methyl-trans-dodec-2-enoyl-ACP + H+ + NADH -> 10-methyl-dodecanoyl-ACP + NAD+  (cytosol)
   Genes: HMPREF9978_RS09545

43. 10-methyl-dodecanoyl-ACPmalonyl-[acyl-carrier-protein] C-acyltransferase (decarboxylating), EC 2.3.1.41
   10-methyl-dodecanoyl-ACP + H+ + Malonyl-[acyl-carrier protein] -> 12-methyl-3-oxo-tetra-decanoyl-ACP + acyl carrier protein + CO2  (cytosol)
   Genes: HMPREF9978_RS09645 and HMPREF9978_RS09650

44. 12-methyl-3-oxo-tetra-decanoyl-ACPNADP+ oxidoreductase, EC 1.1.1.100
   12-methyl-3-oxo-tetra-decanoyl-ACP + H+ + NADPH <-> 12-methyl-3-hydroxy-tetra-decanoyl-ACP + NADP+  (cytosol)
   Genes: HMPREF9978_RS11255 or HMPREF9978_RS08380

45. 12-methyl-3-hydroxy-tetra-decanoyl-ACP hydro-lyase, EC 4.2.1.59
   12-methyl-3-hydroxy-tetra-decanoyl-ACP -> 12-methyl-trans-tetra-dec-2-enoyl-ACP + H2O  (cytosol)

46. 12-methyl-trans-tetra-dec-2-enoyl-ACPNAD+ oxidoreductase (A-specific), EC 1.3.1.9
   12-methyl-trans-tetra-dec-2-enoyl-ACP + H+ + NADH -> 12-methyl-tetra-decanoyl-ACP + NAD+  (cytosol)
   Genes: HMPREF9978_RS09545

47. 12-methyl-tetra-decanoyl-ACPmalonyl-[acyl-carrier-protein] C-acyltransferase (decarboxylating), EC 2.3.1.41
   12-methyl-tetra-decanoyl-ACP + H+ + Malonyl-[acyl-carrier protein] -> 14-methyl-3-oxo-hexa-decanoyl-ACP + acyl carrier protein + CO2  (cytosol)
   Genes: HMPREF9978_RS09650 and HMPREF9978_RS09645

48. 14-methyl-3-oxo-hexa-decanoyl-ACPNADP+ oxidoreductase, EC 1.1.1.100
   14-methyl-3-oxo-hexa-decanoyl-ACP + H+ + NADPH <-> 14-methyl-3-hydroxy-hexa-decanoyl-ACP + NADP+  (cytosol)
   Genes: HMPREF9978_RS08380 or HMPREF9978_RS11255

49. 14-methyl-3-hydroxy-hexa-decanoyl-ACP hydro-lyase, EC 4.2.1.59
   14-methyl-3-hydroxy-hexa-decanoyl-ACP -> 14-methyl-trans-hexa-dec-2-enoyl-ACP + H2O  (cytosol)

50. 14-methyl-trans-hexa-dec-2-enoyl-ACPNAD+ oxidoreductase (A-specific), EC 1.3.1.9
   14-methyl-trans-hexa-dec-2-enoyl-ACP + H+ + NADH -> 14-methyl-hexa-decanoyl-ACP + NAD+  (cytosol)
   Genes: HMPREF9978_RS09545

51. 10-methyl-trans-undec-2-enoyl-ACPNAD+ oxidoreductase (A-specific), EC 1.3.1.9
   10-methyl-trans-undec-2-enoyl-ACP + H+ + NADH -> 10-methyl-undecanoyl-ACP + NAD+  (cytosol)
   Genes: HMPREF9978_RS09545

52. 10-methyl-undecanoyl-ACPmalonyl-[acyl-carrier-protein] C-acyltransferase (decarboxylating), EC 2.3.1.41
   10-methyl-undecanoyl-ACP + H+ + Malonyl-[acyl-carrier protein] -> 12-methyl-3-oxo-tridecanoyl-ACP + acyl carrier protein + CO2  (cytosol)
   Genes: HMPREF9978_RS09650 and HMPREF9978_RS09645

53. 12-methyl-3-oxo-tridecanoyl-ACPNADP+ oxidoreductase, EC 1.1.1.100
   12-methyl-3-oxo-tridecanoyl-ACP + H+ + NADPH <-> 12-methyl-3-hydroxy-tridecanoyl-ACP + NADP+  (cytosol)
   Genes: HMPREF9978_RS11255 or HMPREF9978_RS08380

54. 12-methyl-trans-tridec-2-enoyl-ACPNAD+ oxidoreductase (A-specific), EC 1.3.1.9
   12-methyl-trans-tridec-2-enoyl-ACP + H+ + NADH -> 12-methyl-tridecanoyl-ACP + NAD+  (cytosol)
   Genes: HMPREF9978_RS09545

55. 12-methyl-tridecanoyl-ACPmalonyl-[acyl-carrier-protein] C-acyltransferase (decarboxylating), EC 2.3.1.41
   12-methyl-tridecanoyl-ACP + H+ + Malonyl-[acyl-carrier protein] -> 14-methyl-3-oxo-pentadecanoyl-ACP + acyl carrier protein + CO2  (cytosol)
   Genes: HMPREF9978_RS09650 and HMPREF9978_RS09645

56. 14-methyl-3-oxo-pentadecanoyl-ACPNADP+ oxidoreductase, EC 1.1.1.100
   14-methyl-3-oxo-pentadecanoyl-ACP + H+ + NADPH <-> 14-methyl-3-hydroxy-pentadecanoyl-ACP + NADP+  (cytosol)
   Genes: HMPREF9978_RS11255 or HMPREF9978_RS08380

57. 14-methyl-trans-pentadec-2-enoyl-ACPNAD+ oxidoreductase (A-specific), EC 1.3.1.9
   14-methyl-trans-pentadec-2-enoyl-ACP + H+ + NADH -> 14-methyl-pentadecanoyl-ACP + NAD+  (cytosol)
   Genes: HMPREF9978_RS09545

58. 4-methyl-trans-pent-2-enoyl-ACPNAD+ oxidoreductase (A-specific), EC 1.3.1.9
   4-methyl-trans-pent-2-enoyl-ACP + H+ + NADH -> 4-methyl-pentanoyl-ACP + NAD+  (cytosol)
   Genes: HMPREF9978_RS09545

59. 4-methyl-pentanoyl-ACPmalonyl-[acyl-carrier-protein] C-acyltransferase (decarboxylating), EC 2.3.1.41
   4-methyl-pentanoyl-ACP + H+ + Malonyl-[acyl-carrier protein] -> 6-methyl-3-oxo-heptanoyl-ACP + acyl carrier protein + CO2  (cytosol)
   Genes: HMPREF9978_RS09650 and HMPREF9978_RS09645

60. 6-methyl-3-oxo-heptanoyl-ACPNADP+ oxidoreductase, EC 1.1.1.100
   6-methyl-3-oxo-heptanoyl-ACP + H+ + NADPH <-> 6-methyl-3-hydroxy-heptanoyl-ACP + NADP+  (cytosol)
   Genes: HMPREF9978_RS08380 or HMPREF9978_RS11255

61. 6-methyl-trans-hept-2-enoyl-ACPNAD+ oxidoreductase (A-specific), EC 1.3.1.9
   6-methyl-trans-hept-2-enoyl-ACP + H+ + NADH -> 6-methyl-heptanoyl-ACP + NAD+  (cytosol)
   Genes: HMPREF9978_RS09545

62. 6-methyl-heptanoyl-ACPmalonyl-[acyl-carrier-protein] C-acyltransferase (decarboxylating), EC 2.3.1.41
   6-methyl-heptanoyl-ACP + H+ + Malonyl-[acyl-carrier protein] -> 8-methyl-3-oxo-nonanoyl-ACP + acyl carrier protein + CO2  (cytosol)
   Genes: HMPREF9978_RS09645 and HMPREF9978_RS09650

63. 8-methyl-3-oxo-nonanoyl-ACPNADP+ oxidoreductase, EC 1.1.1.100
   8-methyl-3-oxo-nonanoyl-ACP + H+ + NADPH <-> 8-methyl-3-hydroxy-nonanoyl-ACP + NADP+  (cytosol)
   Genes: HMPREF9978_RS08380 or HMPREF9978_RS11255

64. 8-methyl-trans-non-2-enoyl-ACPNAD+ oxidoreductase (A-specific), EC 1.3.1.9
   8-methyl-trans-non-2-enoyl-ACP + H+ + NADH -> 8-methyl-nonanoyl-ACP + NAD+  (cytosol)
   Genes: HMPREF9978_RS09545

65. 8-methyl-nonanoyl-ACPmalonyl-[acyl-carrier-protein] C-acyltransferase (decarboxylating), EC 2.3.1.41
   8-methyl-nonanoyl-ACP + H+ + Malonyl-[acyl-carrier protein] -> 10-methyl-3-oxo-undecanoyl-ACP + acyl carrier protein + CO2  (cytosol)
   Genes: HMPREF9978_RS09650 and HMPREF9978_RS09645

66. 10-methyl-3-oxo-undecanoyl-ACPNADP+ oxidoreductase, EC 1.1.1.100
   10-methyl-3-oxo-undecanoyl-ACP + H+ + NADPH <-> 10-methyl-3-hydroxy-undecanoyl-ACP + NADP+  (cytosol)
   Genes: HMPREF9978_RS11255 or HMPREF9978_RS08380

67. 3-hydroxyacyl-CoA ((R)-3-hydroxybutanoyl-CoA), EC 4.2.1.55
   (R)-3-hydroxybutanoyl-CoA(4-) <-> crotonoyl-CoA(4-) + H2O  (cytosol)
   Genes: HMPREF9978_RS01540 or HMPREF9978_RS00930

68. Fatty-Acid- Coenzyme A Ligase (Tetradecanoate), EC 6.2.1.3
   ATP + CoA + tetradecanoate (n-C14:0) -> AMP + Diphosphate + Tetradecanoyl-CoA (n-C14:0CoA)  (cytosol)
   Genes: WP_002491442.1 or HMPREF9978_RS01655 or HMPREF9978_RS11165

69. C160 Fatty Acid Activation, EC 6.2.1.3
   ATP + CoA + Hexadecanoate (n-C16:0) -> AMP + Palmitoyl-CoA (n-C16:0CoA) + Diphosphate  (cytosol)
   Genes: WP_002491442.1 or HMPREF9978_RS11165 or HMPREF9978_RS01655

70. Fatty-Acid- Coenzyme A Ligase (Hexadecenoate)
   ATP + CoA + Hexadecenoate (n-C16:1) <-> AMP + Hexadecenoyl-CoA (n-C16:1CoA) + Diphosphate  (cytosol)
   Genes: WP_002491442.1 or HMPREF9978_RS11165 or HMPREF9978_RS01655

71. C180 Fatty Acid Activation, EC 6.2.1.3
   ATP + CoA + octadecanoate (n-C18:0) -> AMP + Diphosphate + Stearoyl-CoA (n-C18:0CoA)  (cytosol)
   Genes: HMPREF9978_RS01655 or HMPREF9978_RS11165 or WP_002491442.1

72. C181 Fatty Acid Activation, EC 6.2.1.3
   ATP + CoA + octadecenoate (n-C18:1) -> AMP + Octadecenoyl-CoA (n-C18:1CoA) + Diphosphate  (cytosol)
   Genes: WP_002491442.1 or HMPREF9978_RS11165 or HMPREF9978_RS01655

73. fatty-acid--CoA ligase (ANTEISO15), EC 6.2.1.3
   ATP + CoA + Fatty acid (Anteiso-C15:0) <-> fa4coa,Anteiso-C15:0 CoA Anteisopentadecanoyl-CoA + AMP + Diphosphate  (cytosol)
   Genes: WP_002491442.1 or HMPREF9978_RS01655 or HMPREF9978_RS11165

74. fatty-acid--CoA ligase (ANTEISO17), EC 6.2.1.3
   ATP + CoA + Fatty acid (Anteiso-C17:0) <-> fa12coa,Anteiso-C17:0 CoA Anteisoheptadecanoyl-CoA + AMP + Diphosphate  (cytosol)
   Genes: HMPREF9978_RS11165 or HMPREF9978_RS01655 or WP_002491442.1

75. fatty-acid--CoA ligase (ISO14), EC 6.2.1.3
   ATP + CoA + Fatty acid (Iso-C14:0) <-> AMP + fa1coa,Iso-C14:0 CoA Isotetradecanoyl-CoA + Diphosphate  (cytosol)
   Genes: HMPREF9978_RS01655 or HMPREF9978_RS11165 or WP_002491442.1

76. fatty-acid--CoA ligase (ISO15), EC 6.2.1.3
   ATP + CoA + Fatty acid (Iso-C15:0) <-> AMP + fa3coa,Iso-C15:0 CoA Isopentadecanoyl-CoA + Diphosphate  (cytosol)
   Genes: WP_002491442.1 or HMPREF9978_RS01655 or HMPREF9978_RS11165

77. fatty-acid--CoA ligase (ISO16), EC 6.2.1.3
   ATP + CoA + Fatty acid (iso-C16:0) <-> AMP + fa6coa,Iso-C16:0 CoA Isohexadecanoyl-CoA + Diphosphate  (cytosol)
   Genes: WP_002491442.1 or HMPREF9978_RS11165 or HMPREF9978_RS01655

78. fatty-acid--CoA ligase (ISO17), EC 6.2.1.3
   ATP + CoA + Fatty acid (Iso-C17:0) <-> AMP + fa11coa, Iso-C17:0 CoA Isoheptadecanoyl-CoA + Diphosphate  (cytosol)
   Genes: HMPREF9978_RS01655 or HMPREF9978_RS11165 or WP_002491442.1

79. 3-hydroxyacyl-CoA dehydrogenase (acetoacetyl-CoA), EC 1.1.1.35
   Acetoacetyl-CoA + H+ + NADH <-> (S)-3-hydroxybutanoyl-CoA(4-) + NAD+  (cytosol)
   Genes: (unknown gene and (HMPREF9978_RS00925 or HMPREF9978_RS03255 or WP_002487582.1 or HMPREF9978_RS01535)) or (HMPREF9978_RS03255 or WP_002487582.1 or HMPREF9978_RS01535 or HMPREF9978_RS00925)

80. 3-hydroxyacyl-CoA dehydrogenase (3-oxohexanoyl-CoA), EC 1.1.1.35
   3-Oxohexanoyl-CoA + H+ + NADH <-> (S)-3-Hydroxyhexanoyl-CoA + NAD+  (cytosol)
   Genes: (unknown gene and (HMPREF9978_RS00925 or HMPREF9978_RS01535 or HMPREF9978_RS03255 or WP_002487582.1)) or (HMPREF9978_RS01535 or WP_002487582.1 or HMPREF9978_RS03255 or HMPREF9978_RS00925)

81. 3-hydroxyacyl-CoA dehydrogenase (3-oxooctanoyl-CoA), EC 1.1.1.35
   3-Oxooctanoyl-CoA + H+ + NADH <-> (S)-3-Hydroxyoctanoyl-CoA + NAD+  (cytosol)
   Genes: ((HMPREF9978_RS00925 or HMPREF9978_RS03255 or WP_002487582.1 or HMPREF9978_RS01535) and unknown gene) or (HMPREF9978_RS00925 or HMPREF9978_RS01535 or WP_002487582.1 or HMPREF9978_RS03255)

82. 3-hydroxyacyl-CoA dehydrogenase (3-oxodecanoyl-CoA), EC 1.1.1.35
   3-Oxodecanoyl-CoA + H+ + NADH <-> (S)-3-Hydroxydecanoyl-CoA + NAD+  (cytosol)
   Genes: ((HMPREF9978_RS03255 or WP_002487582.1 or HMPREF9978_RS01535 or HMPREF9978_RS00925) and unknown gene) or (HMPREF9978_RS01535 or HMPREF9978_RS03255 or WP_002487582.1 or HMPREF9978_RS00925)

83. 3-hydroxyacyl-CoA dehydrogenase (3-oxododecanoyl-CoA), EC 1.1.1.35
   3-Oxododecanoyl-CoA + H+ + NADH <-> (S)-3-Hydroxydodecanoyl-CoA + NAD+  (cytosol)
   Genes: ((HMPREF9978_RS00925 or HMPREF9978_RS01535 or WP_002487582.1 or HMPREF9978_RS03255) and unknown gene) or (HMPREF9978_RS03255 or WP_002487582.1 or HMPREF9978_RS01535 or HMPREF9978_RS00925)

84. 3-hydroxyacyl-CoA dehydrogenase (3-oxotetradecanoyl-CoA), EC 1.1.1.35
   3-Oxotetradecanoyl-CoA + H+ + NADH <-> (S)-3-Hydroxytetradecanoyl-CoA + NAD+  (cytosol)
   Genes: (unknown gene and (HMPREF9978_RS03255 or WP_002487582.1 or HMPREF9978_RS01535 or HMPREF9978_RS00925)) or (HMPREF9978_RS00925 or WP_002487582.1 or HMPREF9978_RS03255 or HMPREF9978_RS01535)

85. 3-hydroxyacyl-CoA dehydrogenase (3-oxohexadecanoyl-CoA), EC 1.1.1.35
   3-oxopalmitoyl-CoA(4-) + H+ + NADH <-> (S)-3-Hydroxyhexadecanoyl-CoA + NAD+  (cytosol)
   Genes: (unknown gene and (WP_002487582.1 or HMPREF9978_RS03255 or HMPREF9978_RS01535 or HMPREF9978_RS00925)) or (HMPREF9978_RS00925 or HMPREF9978_RS03255 or WP_002487582.1 or HMPREF9978_RS01535)

86. 3-hydroxyacyl-CoA dehydrogenase (2-Methylacetoacetyl-CoA), EC 1.1.1.35
   (2S,3S)-3-hydroxy-2-methylbutanoyl-CoA(4-) + NAD+ <-> 2-methylacetoacetyl-CoA(4-) + H+ + NADH  (cytosol)
   Genes: (unknown gene and (HMPREF9978_RS01535 or WP_002487582.1 or HMPREF9978_RS03255 or HMPREF9978_RS00925)) or (WP_002487582.1 or HMPREF9978_RS03255 or HMPREF9978_RS01535 or HMPREF9978_RS00925)

87. 3-hydroxyadipyl-CoA dehydrogenase (NADH), EC 1.1.1.35
   (3S)-3-Hydroxyadipyl-CoA + NAD+ -> H+ + NADH + 3-Oxoadipyl-CoA  (cytosol)
   Genes: (unknown gene and (HMPREF9978_RS00925 or HMPREF9978_RS01535 or WP_002487582.1 or HMPREF9978_RS03255)) or (HMPREF9978_RS00925 or WP_002487582.1 or HMPREF9978_RS03255 or HMPREF9978_RS01535)

88. beta-ketoacyl-ACP synthase, EC 2.3.1.41
   Acetyl-ACP + H+ + Malonyl-[acyl-carrier protein] -> acyl carrier protein + Acetoacetyl-ACP + CO2  (cytosol)
   Genes: HMPREF9978_RS09650 and HMPREF9978_RS09645

89. 3-oxoacyl-[acyl-carrier-protein] reductase (n-C4:0), EC 1.1.1.100
   Acetoacetyl-ACP + H+ + NADPH <-> (3R)-3-Hydroxyacyl-[acyl-carrier protein] + NADP+  (cytosol)
   Genes: HMPREF9978_RS11255 or HMPREF9978_RS08380

90. 3-hydroxyacyl-[acyl-carrier-protein] dehydratase (n-C4:0), EC 4.2.1.59
   (3R)-3-Hydroxyacyl-[acyl-carrier protein] -> But-2-enoyl-[acyl-carrier protein] + H2O  (cytosol)

91. enoyl-[acyl-carrier-protein] reductase (NADH) (n-C4:0), EC 1.3.1.9
   But-2-enoyl-[acyl-carrier protein] + H+ + NADH -> Butyryl-ACP (n-C4:0ACP) + NAD+  (cytosol)
   Genes: HMPREF9978_RS09545

92. 3-oxoacyl-[acyl-carrier-protein] synthase (n-C6:0), EC 2.3.1.41
   Butyryl-ACP (n-C4:0ACP) + H+ + Malonyl-[acyl-carrier protein] -> 3-Oxohexanoyl-[acyl-carrier protein] + acyl carrier protein + CO2  (cytosol)
   Genes: HMPREF9978_RS09650 and HMPREF9978_RS09645

93. 3-oxoacyl-[acyl-carrier-protein] reductase (n-C6:0), EC 1.1.1.100
   3-Oxohexanoyl-[acyl-carrier protein] + H+ + NADPH <-> (R)-3-Hydroxyhexanoyl-[acyl-carrier protein] + NADP+  (cytosol)
   Genes: HMPREF9978_RS08380 or HMPREF9978_RS11255

94. 3-hydroxyacyl-[acyl-carrier-protein] dehydratase (n-C6:0), EC 4.2.1.59
   (R)-3-Hydroxyhexanoyl-[acyl-carrier protein] -> H2O + trans-Hex-2-enoyl-[acyl-carrier protein]  (cytosol)

95. enoyl-[acyl-carrier-protein] reductase (NADH) (n-C6:0), EC 1.3.1.9
   H+ + NADH + trans-Hex-2-enoyl-[acyl-carrier protein] -> Hexanoyl-ACP (n-C6:0ACP) + NAD+  (cytosol)
   Genes: HMPREF9978_RS09545

96. 3-oxoacyl-[acyl-carrier-protein] synthase (n-C8:0), EC 2.3.1.41
   H+ + Hexanoyl-ACP (n-C6:0ACP) + Malonyl-[acyl-carrier protein] -> 3-Oxooctanoyl-[acyl-carrier protein] + acyl carrier protein + CO2  (cytosol)
   Genes: HMPREF9978_RS09650 and HMPREF9978_RS09645

97. 3-oxoacyl-[acyl-carrier-protein] reductase (n-C8:0), EC 1.1.1.100
   3-Oxooctanoyl-[acyl-carrier protein] + H+ + NADPH <-> (R)-3-Hydroxyoctanoyl-[acyl-carrier protein] + NADP+  (cytosol)
   Genes: HMPREF9978_RS11255 or HMPREF9978_RS08380

98. 3-hydroxyacyl-[acyl-carrier-protein] dehydratase (n-C8:0), EC 4.2.1.59
   (R)-3-Hydroxyoctanoyl-[acyl-carrier protein] -> H2O + trans-Oct-2-enoyl-[acyl-carrier protein]  (cytosol)

99. enoyl-[acyl-carrier-protein] reductase (NADH) (n-C8:0), EC 1.3.1.9
   H+ + NADH + trans-Oct-2-enoyl-[acyl-carrier protein] -> NAD+ + Octanoyl-ACP (n-C8:0ACP)  (cytosol)
   Genes: HMPREF9978_RS09545

100. 3-oxoacyl-[acyl-carrier-protein] synthase (n-C10:0), EC 2.3.1.41
   H+ + Malonyl-[acyl-carrier protein] + Octanoyl-ACP (n-C8:0ACP) -> 3-Oxodecanoyl-[acyl-carrier protein] + acyl carrier protein + CO2  (cytosol)
   Genes: HMPREF9978_RS09645 and HMPREF9978_RS09650

101. 3-oxoacyl-[acyl-carrier-protein] reductase (n-C10:0), EC 1.1.1.100
   3-Oxodecanoyl-[acyl-carrier protein] + H+ + NADPH <-> (R)-3-Hydroxydecanoyl-[acyl-carrier protein] + NADP+  (cytosol)
   Genes: HMPREF9978_RS11255 or HMPREF9978_RS08380

102. 3-hydroxyacyl-[acyl-carrier-protein] dehydratase (n-C10:0), EC 4.2.1.59
   (R)-3-Hydroxydecanoyl-[acyl-carrier protein] -> H2O + trans-Dec-2-enoyl-[acyl-carrier protein]  (cytosol)

103. enoyl-[acyl-carrier-protein] reductase (NADH) (n-C10:0), EC 1.3.1.9
   H+ + NADH + trans-Dec-2-enoyl-[acyl-carrier protein] -> Decanoyl-ACP (n-C10:0ACP) + NAD+  (cytosol)
   Genes: HMPREF9978_RS09545

104. 3-oxoacyl-[acyl-carrier-protein] synthase (n-C12:0), EC 2.3.1.41
   Decanoyl-ACP (n-C10:0ACP) + H+ + Malonyl-[acyl-carrier protein] -> 3-Oxododecanoyl-[acyl-carrier protein] + acyl carrier protein + CO2  (cytosol)
   Genes: HMPREF9978_RS09650 and HMPREF9978_RS09645

105. 3-oxoacyl-[acyl-carrier-protein] reductase (n-C12:0), EC 1.1.1.100
   3-Oxododecanoyl-[acyl-carrier protein] + H+ + NADPH <-> (R)-3-Hydroxydodecanoyl-[acyl-carrier protein] + NADP+  (cytosol)
   Genes: HMPREF9978_RS08380 or HMPREF9978_RS11255

106. 3-hydroxyacyl-[acyl-carrier-protein] dehydratase (n-C12:0), EC 4.2.1.59
   (R)-3-Hydroxydodecanoyl-[acyl-carrier protein] -> H2O + trans-Dodec-2-enoyl-[acyl-carrier protein]  (cytosol)

107. enoyl-[acyl-carrier-protein] reductase (NADH) (n-C12:0), EC 1.3.1.9
   H+ + NADH + trans-Dodec-2-enoyl-[acyl-carrier protein] -> Dodecanoyl-ACP (n-C12:0ACP) + NAD+  (cytosol)
   Genes: HMPREF9978_RS09545

108. 3-oxoacyl-[acyl-carrier-protein] synthase (n-C14:0), EC 2.3.1.41
   Dodecanoyl-ACP (n-C12:0ACP) + H+ + Malonyl-[acyl-carrier protein] -> 3-Oxotetradecanoyl-[acyl-carrier protein] + acyl carrier protein + CO2  (cytosol)
   Genes: HMPREF9978_RS09645 and HMPREF9978_RS09650

109. 3-oxoacyl-[acyl-carrier-protein] reductase (n-C14:0), EC 1.1.1.100
   3-Oxotetradecanoyl-[acyl-carrier protein] + H+ + NADPH <-> (R)-3-Hydroxytetradecanoyl-[acyl-carrier protein] + NADP+  (cytosol)
   Genes: HMPREF9978_RS11255 or HMPREF9978_RS08380

110. 3-hydroxyacyl-[acyl-carrier-protein] dehydratase (n-C14:0), EC 4.2.1.59
   (R)-3-Hydroxytetradecanoyl-[acyl-carrier protein] -> H2O + trans-Tetradec-2-enoyl-[acyl-carrier protein]  (cytosol)

111. enoyl-[acyl-carrier-protein] reductase (NADH) (n-C14:0), EC 1.3.1.9
   H+ + NADH + trans-Tetradec-2-enoyl-[acyl-carrier protein] -> Myristoyl-ACP (n-C14:0ACP) + NAD+  (cytosol)
   Genes: HMPREF9978_RS09545

112. 3-oxoacyl-[acyl-carrier-protein] synthase (n-C16:0), EC 2.3.1.41
   H+ + Malonyl-[acyl-carrier protein] + Myristoyl-ACP (n-C14:0ACP) -> 3-Oxohexadecanoyl-[acyl-carrier protein] + acyl carrier protein + CO2  (cytosol)
   Genes: HMPREF9978_RS09650 and HMPREF9978_RS09645

113. 3-oxoacyl-[acyl-carrier-protein] reductase (n-C16:0), EC 1.1.1.100
   3-Oxohexadecanoyl-[acyl-carrier protein] + H+ + NADPH <-> R-3-hydroxypalmitoyl-[acyl-carrier protein] + NADP+  (cytosol)
   Genes: HMPREF9978_RS11255 or HMPREF9978_RS08380

114. 3-hydroxyacyl-[acyl-carrier-protein] dehydratase (n-C16:0), EC 4.2.1.59
   R-3-hydroxypalmitoyl-[acyl-carrier protein] -> H2O + trans-Hexadec-2-enoyl-[acyl-carrier protein]  (cytosol)

115. enoyl-[acyl-carrier-protein] reductase (NADH) (n-C16:0), EC 1.3.1.9
   H+ + NADH + trans-Hexadec-2-enoyl-[acyl-carrier protein] -> NAD+ + Palmitoyl-ACP (n-C16:0ACP)  (cytosol)
   Genes: HMPREF9978_RS09545

116. 3-oxoacyl-[acyl-carrier-protein] synthase (n-C18:0), EC 2.3.1.41
   H+ + Malonyl-[acyl-carrier protein] + Palmitoyl-ACP (n-C16:0ACP) -> 3-Oxooctadecanoyl-[acyl-carrier protein] + acyl carrier protein + CO2  (cytosol)
   Genes: HMPREF9978_RS09645 and HMPREF9978_RS09650

117. 3-oxoacyl-[acyl-carrier-protein] reductase (n-C18:0), EC 1.1.1.100
   3-Oxooctadecanoyl-[acyl-carrier protein] + H+ + NADPH <-> (R)-3-Hydroxyoctadecanoyl-[acyl-carrier protein] + NADP+  (cytosol)
   Genes: HMPREF9978_RS11255 or HMPREF9978_RS08380

118. 3-hydroxyacyl-[acyl-carrier-protein] dehydratase (n-C18:0), EC 4.2.1.59
   (R)-3-Hydroxyoctadecanoyl-[acyl-carrier protein] -> H2O + trans-octadec-2-enoyl-[acyl-carrier protein]  (cytosol)

119. enoyl-[acyl-carrier-protein] reductase (NADH) (n-C18:0), EC 1.3.1.9
   H+ + NADH + trans-octadec-2-enoyl-[acyl-carrier protein] -> NAD+ + Octadecanoyl-ACP (n-C18:0ACP)  (cytosol)
   Genes: HMPREF9978_RS09545

120. Palmitoyl Coenzyme A Hydrolase
   arachidyl coenzyme A + H2O <-> arachidate + CoA + H+  (cytosol)
   Genes: WP_002476703.1

Genes: HMPREF9978_RS11255, HMPREF9978_RS08380, HMPREF9978_RS09645, HMPREF9978_RS09650, HMPREF9978_RS09545, HMPREF9978_RS01540, HMPREF9978_RS00930, WP_002491442.1, HMPREF9978_RS01655, HMPREF9978_RS11165, HMPREF9978_RS00925, HMPREF9978_RS03255, WP_002487582.1, HMPREF9978_RS01535, WP_002476703.1